One subsystem of iECED1_1282 (pascalaldo/bigg_models_data), a genome-scale metabolic model of an organism or community that the file does not name: 6 reactions and 8 genes.

- H2O + L-Glutamine => L-Glutamate + Ammonium in the periplasm. glutaminase (EC 1.4.1.13, 1.4.7.1, 3.5.1.2), encoded by ECED1_3420.
- ATP + Ammonium + L-Glutamate => H+ + Phosphate + ADP + L-Glutamine in the cytosol. glutamine synthetase (EC 6.3.1.2), encoded by ECED1_4571.
- H2O + L-Glutamine => Ammonium + L-Glutamate in the cytosol. glutaminase (EC 1.4.1.13, 1.4.7.1, 3.5.1.2), encoded by ECED1_2015 or ECED1_0511.
- H+ + L-Glutamate => 4-Aminobutanoate + CO2 in the cytosol. Glutamate Decarboxylase (EC 4.1.1.15), encoded by ECED1_1639.
- L-Glutamate + NADP+ + H2O <=> H+ + Ammonium + 2-Oxoglutarate + NADPH in the cytosol. glutamate dehydrogenase (NADP) (EC 1.4.1.13, 1.4.1.3, 1.4.1.4), encoded by ECED1_1962.
- H+ + 2-Oxoglutarate + NADPH + L-Glutamine => 2 L-Glutamate + NADP+ in the cytosol. glutamate synthase (NADPH) (EC 1.4.1.13), encoded by ECED1_3870 and ECED1_3871.

Subsystem: Glutamate Metabolism